One subsystem of Path2Models BMID000000142620, a genome-scale metabolic model of Listeria monocytogenes J0161: 20 reactions and 51 genes.
The model assigns no subsystems; reactions are grouped by the KEGG pathway of their KEGG reaction, so a group may be only a fragment of its pathway. Arrows are two-way because the pipeline did not curate directions.

1. D-fructose-1,6-bisphosphate D-glyceraldehyde-3-phosphate-lyase (glycerone-phosphate-forming), EC 4.1.2.13
   D-fructofuranose 1,6-bisphosphate(4-) ⇌ D-glyceraldehyde 3-phosphate + glycerone phosphate  (intracellular)
   Genes: LMOG_01082 or LMOG_01083 or LMOG_02302 or LMOG_02723
   KEGG R01068, R01070

2. D-glyceraldehyde-3-phosphate aldose-ketose-isomerase, EC 5.3.1.1
   glycerone phosphate ⇌ D-glyceraldehyde 3-phosphate  (intracellular)
   Genes: LMOG_02407 or LMOG_02738
   KEGG R01015

3. D-Fructose 1-phosphate D-glyceraldehyde-3-phosphate-lyase, EC 4.1.2.13
   D-glyceraldehyde + glycerone phosphate ⇌ D-fructofuranose 1-phosphate(2-)  (intracellular)
   Genes: LMOG_01082 or LMOG_01083 or LMOG_02302 or LMOG_02723
   KEGG R02568

4. Protein-N(pai)-phosphohistidine:sugar N(pai)-phosphotransferase, EC 2.7.1.69
   2 H(+) + Protein histidine + D-fructofuranose 1-phosphate(2-) ⇌ beta-D-fructofuranose + Protein N(pi)-phospho-L-histidine  (intracellular)
   Genes: LMOG_01079 or LMOG_01080 or LMOG_01081 or LMOG_01764 or LMOG_02120 or LMOG_02652 or LMOG_02653 or LMOG_02654 or LMOG_02679 or LMOG_02680 or LMOG_02681 or LMOG_02724 or LMOG_02725 or LMOG_03183
   KEGG R03232

5. Protein-N(pai)-phosphohistidine:sugar N(pai)-phosphotransferase, EC 2.7.1.69
   2 H(+) + Protein histidine + D-sorbitol-6-phosphate ⇌ D-mannitol + Protein N(pi)-phospho-L-histidine  (intracellular)
   Genes: LMOG_01693 or LMOG_01695
   KEGG R02704

6. Protein-N(pai)-phosphohistidine:sugar N(pai)-phosphotransferase, EC 2.7.1.69
   2 H(+) + D-mannopyranose 6-phosphate(2-) + Protein histidine ⇌ D-mannopyranose + Protein N(pi)-phospho-L-histidine  (intracellular)
   Genes: LMOG_01232 or LMOG_01233 or LMOG_01234 or LMOG_01237 or LMOG_01515 or LMOG_01516 or LMOG_01517 or LMOG_01607 or LMOG_01608 or LMOG_01609 or LMOG_01610 or LMOG_01951 or LMOG_01952 or LMOG_03291 or LMOG_03292
   KEGG R02630

7. Protein-N(pai)-phosphohistidine:sugar N(pai)-phosphotransferase, EC 2.7.1.69
   2 H(+) + D-glucitol 6-phosphate + Protein histidine ⇌ D-glucitol + Protein N(pi)-phospho-L-histidine  (intracellular)
   Genes: LMOG_02212 or LMOG_02213 or LMOG_02214
   KEGG R05820

8. ATP:D-mannose 6-phosphotransferase, EC 2.7.1.1, 2.7.1.7
   H(+) + D-mannopyranose 6-phosphate(2-) + ADP ⇌ D-mannopyranose + ATP  (intracellular)
   Genes: LMOG_01232 or LMOG_01233 or LMOG_01234 or LMOG_01237 or LMOG_01515 or LMOG_01516 or LMOG_01517 or LMOG_01607 or LMOG_01608 or LMOG_01609 or LMOG_01610 or LMOG_01951 or LMOG_01952 or LMOG_03291 or LMOG_03292
   KEGG R01326

9. ATP:D-fructose 6-phosphotransferase, EC 2.7.1.1, 2.7.1.4
   H(+) + ADP + beta-D-fructofuranose 6-phosphate(2-) ⇌ beta-D-fructofuranose + ATP  (intracellular)
   Genes: LMOG_00926
   KEGG R00760, R00867

10. ATP:D-fructose 1-phosphotransferase, EC 2.7.1.3
   H(+) + ADP + D-fructofuranose 1-phosphate(2-) ⇌ beta-D-fructofuranose + ATP  (intracellular)
   Genes: LMOG_01079 or LMOG_01080 or LMOG_01081 or LMOG_01764 or LMOG_02120 or LMOG_02652 or LMOG_02653 or LMOG_02654 or LMOG_02679 or LMOG_02680 or LMOG_02681 or LMOG_02724 or LMOG_02725 or LMOG_03183
   KEGG R00866

11. ATP:D-fructose-1-phosphate 6-phosphotransferase, EC 2.7.1.56
   H(+) + D-fructofuranose 1,6-bisphosphate(4-) + ADP ⇌ ATP + D-fructofuranose 1-phosphate(2-)  (intracellular)
   Genes: LMOG_01130 or LMOG_03182
   KEGG R02071

12. L-Rhamnulose-1-phosphate lactaldehyde-lyase, EC 4.1.2.19
   (S)-lactaldehyde + glycerone phosphate ⇌ L-rhamnulose 1-phosphate(2-)  (intracellular)
   Genes: LMOG_01643
   KEGG R02263

13. ATP:L-rhamnulose 1-phosphotransferase, EC 2.7.1.5
   H(+) + L-rhamnulose 1-phosphate(2-) + ADP ⇌ L-rhamnulose + ATP  (intracellular)
   Genes: LMOG_01641
   KEGG R03014

14. L-Rhamnose ketol-isomerase, EC 5.3.1.14
   L-rhamnulose ⇌ L-rhamnopyranose  (intracellular)
   Genes: LMOG_01642
   KEGG R02437

15. L-Fuculose-1-phosphate lactaldehyde-lyase, EC 4.1.2.17
   (S)-lactaldehyde + glycerone phosphate ⇌ L-fuculose 1-phosphate(2-)  (intracellular)
   Genes: LMOG_01131
   KEGG R02262

16. ATP:D-fructose-6-phosphate 1-phosphotransferase, EC 2.7.1.11
   H(+) + D-fructofuranose 1,6-bisphosphate(4-) + ADP ⇌ ATP + beta-D-fructofuranose 6-phosphate(2-)  (intracellular)
   Genes: LMOG_00124 or LMOG_00908
   KEGG R00756, R04779

17. D-Fructose-1,6-bisphosphate 1-phosphohydrolase, EC 3.1.3.11
   H2O + D-fructofuranose 1,6-bisphosphate(4-) ⇌ beta-D-fructofuranose 6-phosphate(2-) + phosphate  (intracellular)
   Genes: LMOG_00908 or LMOG_00124
   KEGG R00762, R04780

18. D-mannose-6-phosphate aldose-ketose-isomerase, EC 5.3.1.8
   beta-D-fructofuranose 6-phosphate(2-) ⇌ D-mannopyranose 6-phosphate(2-)  (intracellular)
   Genes: LMOG_01109
   KEGG R00772, R01819

19. D-mannose 6-phosphate 1,6-phosphomutase, EC 5.4.2.8
   alpha-D-mannose 1-phosphate(2-) ⇌ D-mannopyranose 6-phosphate(2-)  (intracellular)
   Genes: LMOG_00866
   KEGG R01818

20. diphosphate:D-fructose-6-phosphate 1-phosphotransferase, EC 2.7.1.90
   H(+) + D-fructofuranose 1,6-bisphosphate(4-) + phosphate ⇌ diphosphate(3-) + beta-D-fructofuranose 6-phosphate(2-)  (intracellular)
   Genes: LMOG_00124 or LMOG_00908
   KEGG R00764, R02073

Subsystem: Fructose and mannose metabolism